Biotin metabolism in Pseudomonas syringae
Subsystem of Pseudomonas_syringae_pv__syringae_B728a_SEED_model (roschlec/phdproject), a genome-scale metabolic model of Pseudomonas syringae. It holds 5 reactions and 7 genes.
The model file names no subsystems; reactions are grouped by the subsystem or pathway that their identifiers have in BiGG, VMH, KEGG or MetaCyc, so a group may be only a fragment of its pathway.

- PPi + Biotinyl-5-AMP -> ATP + BIOT in the cytosol_0. Biotin:CoA ligase (AMP-forming) (EC 6.2.1.11, 6.3.4.10, 6.3.4.11), encoded by fig|205918.64.peg.4658.
- H2O + Biocytin <-> L-Lysine + BIOT in the cytosol_0. N6-D-Biotinyl-L-lysine amidohydrolase (EC 3.5.1.12), encoded by fig|205918.64.peg.251 or fig|205918.64.peg.776 or fig|205918.64.peg.147.
- L-Alanine + H+ + Pimeloyl-CoA -> CoA + CO2 + 8-Amino-7-oxononanoate in the cytosol_0. 6 Carboxyhexanoyl CoA L alanine C carboxyhexanoyltransferase decarboxylating (EC 2.3.1.47), encoded by fig|205918.64.peg.4779.
- S-Adenosyl-L-methionine + 8-Amino-7-oxononanoate <-> 7-8-Diaminononanoate + S-Adenosyl-4-methylthio-2-oxobutanoate in the cytosol_0. S-Adenosyl-L-methionine:8-amino-7-oxononanoate aminotransferase (EC 2.6.1.62), encoded by fig|205918.64.peg.455.
- ATP + CO2 + 7-8-Diaminononanoate -> ADP + Phosphate + 3 H+ + Dethiobiotin in the cytosol_0. 7,8-Diaminononanoate:carbon-dioxide cyclo-ligase (EC 6.3.3.3), encoded by fig|205918.64.peg.4776.